Novobiocin biosynthesis - Providencia stuartii 2017-45-35
KEGG pathway ptha00401
Organism: Providencia stuartii 2017-45-35 (Prokaryotes > Bacteria > Enterobacteria > Providencia)
Derived from the reference map by orthology, which does not show that the pathway is active here.
Class: Metabolism > Biosynthesis of other secondary metabolites

Reactions
- L-Tyrosine <=> 3-(4-Hydroxyphenyl)pyruvate. L-Tyrosine + 2-Oxoglutarate <=> 3-(4-Hydroxyphenyl)pyruvate + L-Glutamate (R00734, EC 2.6.1.1, 2.6.1.57, 2.6.1.9). Catalysed by aspartate aminotransferase: OI982_06045; histidinol-phosphate aminotransferase: OI982_00885, hisC (OI982_06475); aromatic-amino-acid transaminase: OI982_15195.
- Prephenate => 3-(4-Hydroxyphenyl)pyruvate. Prephenate + NAD+ <=> 3-(4-Hydroxyphenyl)pyruvate + CO2 + NADH + H+ (R01728, EC 1.3.1.12). Catalysed by chorismate mutase / prephenate dehydrogenase: tyrA (OI982_18045).
